One subsystem of KBase model GCF_001553955.1, a genome-scale metabolic model of Faucicola osloensis: 11 reactions and 8 genes.
The model file names no subsystems; reactions are grouped by the subsystem or pathway that their identifiers have in BiGG, VMH, KEGG or MetaCyc, so a group may be only a fragment of its pathway.

reaction | equation | compartment | EC | gene rule | PMID
ATP:pantothenate 4'-phosphotransferase | ATP + PAN <=> ADP + H+ + 4-phosphopantothenate | cytosol | 2.7.1.33 | AXE82_RS04180 | -
(R)-4'-Phosphopantothenate:L-cysteine ligase | CTP + L-Cysteine + 4-phosphopantothenate => PPi + CMP + 2 H+ + (R)-4'-Phosphopantothenoyl-L-cysteine | cytosol | 6.3.2.5 | coaBC [AXE82_RS04245] | -
N-[(R)-4'-Phosphopantothenoyl]-L-cysteine carboxy-lyase | H+ + (R)-4'-Phosphopantothenoyl-L-cysteine => CO2 + Phosphopantetheine | cytosol | 4.1.1.36 | coaBC [AXE82_RS04245] | -
ATP:pantetheine-4'-phosphate adenylyltransferase | ATP + Phosphopantetheine <=> PPi + Dephospho-CoA | cytosol | 2.7.7.3 | coaD [AXE82_RS09840] | -
ATP:dephospho-CoA 3'-phosphotransferase | ATP + Dephospho-CoA => ADP + CoA + H+ | cytosol | 2.7.1.24 | coaE [AXE82_RS05670] | -
(R)-4'-Phosphopantothenate:L-cysteine ligase | ATP + L-Cysteine + 4-phosphopantothenate => PPi + AMP + 2 H+ + (R)-4'-Phosphopantothenoyl-L-cysteine | cytosol | 6.3.2.5, 6.3.2.51 | coaBC [AXE82_RS04245] | -
(R)-Pantoate:NADP+ 2-oxidoreductase | NADP + Pantoate <=> NADPH + H+ + 2-Dehydropantoate | cytosol | 1.1.1.169 | ilvC [AXE82_RS00750] or AXE82_RS08950 | -
5,10-Methylenetetrahydrofolate:3-methyl-2-oxobutanoate hydroxymethyltransferase | H2O + 3-Methyl-2-oxobutanoate + 5-10-Methylenetetrahydrofolate <=> Tetrahydrofolate + 2-Dehydropantoate | cytosol | 2.1.2.11 | panB [AXE82_RS07560] | -
2,3-Dihydroxy-3-methylbutanoate:NADP+ oxidoreductase (isomerizing) | NADPH + H+ + ALCTT <=> NADP + 2,3-Dihydroxy-isovalerate | cytosol | 1.1.1.86 | ilvC [AXE82_RS00750] | -
2,3-Dihydroxy-3-methylbutanoate hydro-lyase | 2,3-Dihydroxy-isovalerate => H2O + 3-Methyl-2-oxobutanoate | cytosol | 4.2.1.9 | ilvD [AXE82_RS02560] | -
CoA:apo-[acyl-carrier-protein] pantetheinephosphotransferase | CoA + apo-ACP => Adenosine 3-5-bisphosphate + ACP | cytosol | 2.7.8.-, 2.7.8.7 | - | -

Subsystem: Pantothenate and CoA biosynthesis